One subsystem of 4_gapfilling_aucome (AuReMe/MeneVal), a genome-scale metabolic model of an organism or community that the file does not name: 3 reactions and 3 genes.

1. GTP cyclohydrolase II
   3 H2O + GTP → 2 H+ + diphosphate + 2,5-diamino-6-(5-phospho-D-ribosylamino)pyrimidin-4(3H)-one + formate  (cytosol)
   Genes: (c3795) or (c1746)

2. 2,5-Diamino-6-hydroxy-4-(5-phosphoribosylamino)-pyrimidine
   H+ + H2O + 2,5-diamino-6-(5-phospho-D-ribosylamino)pyrimidin-4(3H)-one → 5-amino-6-(5-phospho-D-ribosylamino)uracil + ammonium  (cytosol)
   Genes: c0524

3. 5-amino-6-(5-phosphoribitylamino)uracil:NADP+ 1'-oxidoreductase
   5-amino-6-(5-phospho-D-ribosylamino)uracil + NADPH + H+ → 5-amino-6-(5-phospho-D-ribitylamino)uracil + NADP+  (cytosol)
   Genes: c0524

Genes: c3795, c1746, c0524

Subsystem: toxoflavin biosynthesis